Pathway: Metabolic pathways - Thermotoga maritima MSB8 (part 5 of 5)
KEGG pathway tmw01100
Organism: Thermotoga maritima MSB8 (Prokaryotes > Bacteria > Thermotogota > Thermotoga)
The steps and any description are KEGG's general ones. This genome's genes are matched to them by orthology.

## Further reactions
- Nicotinate D-ribonucleoside <=> Nicotinate. Nicotinate D-ribonucleoside + Orthophosphate <=> Nicotinate + alpha-D-Ribose 1-phosphate + H+ (R02295, EC 2.4.2.1). Catalysed by purine-nucleoside phosphorylase: THMA_1636, THMA_1779.
- NAD+ <=> NADP+. ATP + NAD+ <=> ADP + NADP+ (R00104, EC 2.7.1.23). Catalysed by NAD+ kinase: pnk (THMA_1775).
- NAD+ <=> Nicotinamide. NAD+ + Histone N6-acetyl-L-lysine + H2O <=> Nicotinamide + Histone-L-lysine + O-Acetyl-ADP-ribose + H+ (R10633, EC 2.3.1.286). Catalysed by NAD-dependent protein deacetylase/lipoamidase: THMA_0503.
- NAD+ <=> Nicotinamide. NAD+ + Protein N6-acetyl-L-lysine + H2O <=> Nicotinamide + Protein lysine + O-Acetyl-ADP-ribose + H+ (R10634, EC 2.3.1.286). Catalysed by NAD-dependent protein deacetylase/lipoamidase: THMA_0503.
- dGDP <=> dGTP. dGTP + Pyruvate <=> dGDP + Phosphoenolpyruvate (R01858, EC 2.7.1.40). Catalysed by pyruvate kinase: THMA_0215.
- dGDP <=> dGMP. ATP + dGMP <=> ADP + dGDP (R02090, EC 2.7.4.8). Catalysed by guanylate kinase: THMA_1731.
- dCDP <=> dCMP. ATP + dCMP <=> ADP + dCDP (R01665, EC 2.7.4.25). Catalysed by CMP/dCMP kinase: THMA_1473.
- 1,4-beta-D-Mannan <=> D-Mannose. 1,4-beta-D-Mannan + (n-1) H2O <=> n D-Mannose (R01332, EC 3.2.1.78). Catalysed by mannan endo-1,4-beta-mannosidase: THMA_1253.
- 4-Guanidinobutanamide <=> 4-Guanidinobutanoate. 4-Guanidinobutanamide + H2O <=> 4-Guanidinobutanoate + Ammonia (R03180, EC 3.5.1.4). Catalysed by amidase: THMA_0115.
- Indole <=> L-Tryptophan. L-Serine + Indole <=> L-Tryptophan + H2O (R00674, EC 4.2.1.20). Catalysed by tryptophan synthase alpha chain: THMA_0132; tryptophan synthase beta chain: THMA_0133; tryptophan synthase beta chain: THMA_0552.
- D-Gluconic acid <=> 6-Phospho-D-gluconate. ATP + D-Gluconic acid <=> ADP + 6-Phospho-D-gluconate (R01737, EC 2.7.1.12). Catalysed by gluconokinase: THMA_0449.
- O-Phospho-L-serine <=> L-Cysteine. O-Phospho-L-serine + Hydrogen sulfide <=> L-Cysteine + Orthophosphate (R07274, EC 2.5.1.47). Catalysed by cysteine synthase: THMA_0680.
- Thymine <=> Thymidine. Thymidine + Orthophosphate <=> Thymine + 2-Deoxy-D-ribose 1-phosphate (R01570, EC 2.4.2.2). Catalysed by pyrimidine-nucleoside phosphorylase: deoA.
- Thymidine <=> dTMP. ATP + Thymidine <=> ADP + dTMP (R01567, EC 2.7.1.21). Catalysed by thymidine kinase: THMA_0407.
- dTTP <=> dTMP. dTTP + H2O <=> dTMP + Diphosphate (R11323, EC 3.6.1.9, 3.6.1.-). Catalysed by nucleoside triphosphate diphosphatase: THMA_0935; nucleoside triphosphate pyrophosphatase: THMA_1591.
- Thymidine <=> dTMP. dTMP + H2O <=> Thymidine + Orthophosphate (R01569, EC 3.1.3.5). Catalysed by 5'/3'-nucleotidase: THMA_1703; 5'-nucleotidase / UDP-sugar diphosphatase: THMA_1928.
- Biotin <=> Biotinyl-5'-AMP. ATP + Biotin <=> Diphosphate + Biotinyl-5'-AMP (R01074, EC 6.3.4.15). Catalysed by BirA family transcriptional regulator, biotin operon repressor / biotin---[acetyl-CoA-carboxylase] ligase: THMA_0231.
- Biotinyl-5'-AMP <=> Holo-[carboxylase]. Biotinyl-5'-AMP + Apo-[carboxylase] <=> AMP + Holo-[carboxylase] (R05145, EC 6.3.4.15). Catalysed by BirA family transcriptional regulator, biotin operon repressor / biotin---[acetyl-CoA-carboxylase] ligase: THMA_0231.
- Starch <=> Dextrin. Starch <=> Dextrin + Maltose (R02112, EC 3.2.1.1, 3.2.1.133). Catalysed by alpha-amylase: THMA_1691, THMA_1883; cyclomaltodextrinase / maltogenic alpha-amylase / neopullulanase: THMA_1879.
- Cyclomaltodextrin <=> Maltodextrin. Cyclomaltodextrin + H2O <=> Maltodextrin (R03122, EC 3.2.1.54). Catalysed by cyclomaltodextrinase / maltogenic alpha-amylase / neopullulanase: THMA_1879.
- Maltodextrin <=> Maltose. Maltodextrin + H2O <=> Maltose (R11262, EC 3.2.1.1, 3.2.1.133). Catalysed by alpha-amylase: THMA_1691, THMA_1883; cyclomaltodextrinase / maltogenic alpha-amylase / neopullulanase: THMA_1879.
- Maltose <=> D-Glucose. Amylose + n D-Glucose <=> n Maltose (R05196, EC 2.4.1.25). Catalysed by 4-alpha-glucanotransferase: THMA_0372.
- S-Adenosyl-L-homocysteine <=> S-Inosyl-L-homocysteine. S-Adenosyl-L-homocysteine + H2O <=> S-Inosyl-L-homocysteine + Ammonia (R00193, EC 3.5.4.28). Catalysed by 5-methylthioadenosine/S-adenosylhomocysteine deaminase: THMA_0958.
- Tetrahydrobiopterin <=> 7,8-Dihydrobiopterin. Tetrahydrobiopterin + NADP+ <=> 7,8-Dihydrobiopterin + NADPH + H+ (R11765, EC 1.5.1.3). Catalysed by dihydrofolate reductase: THMA_1682.
- Naringenin <=> Naringenin 7-O-beta-D-glucoside. Naringenin 7-O-beta-D-glucoside + H2O <=> Naringenin + beta-D-Glucose (R13081, EC 3.2.1.21). Catalysed by beta-glucosidase: THMA_0021, THMA_0072; beta-glucosidase: THMA_1897.
- (S)-4-Hydroxymandelonitrile <=> Dhurrin. Dhurrin + H2O <=> (S)-4-Hydroxymandelonitrile + beta-D-Glucose (R10035, EC 3.2.1.21). Catalysed by beta-glucosidase: THMA_0021, THMA_0072; beta-glucosidase: THMA_1897.
- L-Ribulose 5-phosphate <=> L-Ribulose. ATP + L-Ribulose <=> ADP + L-Ribulose 5-phosphate (R02439, EC 2.7.1.16). Catalysed by ribulokinase: THMA_0291.
- Propanoate <=> Propanoyl phosphate. ATP + Propanoate <=> ADP + Propanoyl phosphate (R01353, EC 2.7.2.1). Catalysed by acetate kinase: THMA_0281.
- D-Tagatose 6-phosphate <=> D-Tagatose 1,6-bisphosphate. D-Tagatose 6-phosphate + ATP <=> D-Tagatose 1,6-bisphosphate + ADP (R03236, EC 2.7.1.11). Catalysed by 6-phosphofructokinase 1: THMA_0216; ATP-dependent phosphofructokinase / diphosphate-dependent phosphofructokinase: THMA_0296.
- D-Tagatose 6-phosphate <=> D-Tagatose 1,6-bisphosphate. CTP + D-Tagatose 6-phosphate <=> CDP + D-Tagatose 1,6-bisphosphate (R03237, EC 2.7.1.11). Catalysed by 6-phosphofructokinase 1: THMA_0216.
- D-Tagatose 6-phosphate <=> D-Tagatose 1,6-bisphosphate. UTP + D-Tagatose 6-phosphate <=> UDP + D-Tagatose 1,6-bisphosphate (R03238, EC 2.7.1.11). Catalysed by 6-phosphofructokinase 1: THMA_0216.
- D-Tagatose 6-phosphate <=> D-Tagatose 1,6-bisphosphate. ITP + D-Tagatose 6-phosphate <=> IDP + D-Tagatose 1,6-bisphosphate (R03239, EC 2.7.1.11). Catalysed by 6-phosphofructokinase 1: THMA_0216.
- myo-Inositol 4-phosphate <=> myo-Inositol. myo-Inositol 4-phosphate + H2O <=> myo-Inositol + Orthophosphate (R01186, EC 3.1.3.25). Catalysed by myo-inositol-1(or 4)-monophosphatase: THMA_1444.
- 1D-myo-Inositol 3-phosphate <=> CDP-1L-myo-inositol. CTP + 1D-myo-Inositol 3-phosphate <=> Diphosphate + CDP-1L-myo-inositol (R09669, EC 2.7.7.74). Catalysed by 1L-myo-inositol 1-phosphate cytidylyltransferase: THMA_1449.
- CDP-1L-myo-inositol <=> Bis(1L-myo-inositol)-3,1'-phosphate 1-phosphate. CDP-1L-myo-inositol + 1D-myo-Inositol 3-phosphate <=> CMP + Bis(1L-myo-inositol)-3,1'-phosphate 1-phosphate (R09670, EC 2.7.8.34). Catalysed by CDP-L-myo-inositol myo-inositolphosphotransferase: THMA_1448.
- Glycerone <=> Glycerol. Glycerol + NAD+ <=> Glycerone + NADH + H+ (R01034, EC 1.1.1.6). Catalysed by glycerol dehydrogenase: gldA (THMA_0429).
- 3,4-Dihydroxymandelaldehyde <=> 3,4-Dihydroxyphenylethyleneglycol. 3,4-Dihydroxyphenylethyleneglycol + NAD+ <=> 3,4-Dihydroxymandelaldehyde + NADH + H+ (R04880, EC 1.1.1.1). Catalysed by alcohol dehydrogenase: THMA_0107, THMA_0942.
- 3'-Phosphoadenylyl sulfate <=> Adenylyl sulfate. 3'-Phosphoadenylyl sulfate + H2O <=> Adenylyl sulfate + Orthophosphate (R00508, EC 3.1.3.7). Catalysed by bifunctional oligoribonuclease and PAP phosphatase NrnA: THMA_1635.
- D-Galactose <=> D-Tagatose (R13545, EC 5.3.1.4). Catalysed by L-arabinose isomerase: THMA_0283.
- Arabinan <=> L-Arabinose. Arabinan + H2O <=> Arabinan + L-Arabinose (R01762, EC 3.2.1.55). Catalysed by alpha-L-arabinofuranosidase: THMA_0288.
- Lactose <=> alpha-D-Glucose + D-Galactose. Lactose + H2O <=> alpha-D-Glucose + D-Galactose (R01678, EC 3.2.1.23). Catalysed by beta-galactosidase: THMA_1219.
- Raffinose <=> Sucrose. Raffinose + H2O <=> D-Galactose + Sucrose (R01103, EC 3.2.1.22). Catalysed by alpha-galactosidase: THMA_1218.
- Raffinose <=> Melibiose. Raffinose + H2O <=> Melibiose + D-Fructose (R02410, EC 3.2.1.26). Catalysed by beta-fructofuranosidase: THMA_1443.
- Melibiose <=> D-Glucose. Melibiose + H2O <=> D-Galactose + D-Glucose (R01101, EC 3.2.1.22). Catalysed by alpha-galactosidase: THMA_1218.
- Stachyose <=> D-Gal alpha 1->6D-Gal alpha 1->6D-Glucose. Stachyose + H2O <=> D-Gal alpha 1->6D-Gal alpha 1->6D-Glucose + D-Fructose (R03635, EC 3.2.1.26). Catalysed by beta-fructofuranosidase: THMA_1443.
- D-Gal alpha 1->6D-Gal alpha 1->6D-Glucose <=> D-Galactose. D-Gal alpha 1->6D-Gal alpha 1->6D-Glucose + H2O <=> D-Galactose + Melibiose (R05549, EC 3.2.1.22). Catalysed by alpha-galactosidase: THMA_1218.
- Raffinose <=> Stachyose. Stachyose + H2O <=> Raffinose + D-Galactose (R03634, EC 3.2.1.22). Catalysed by alpha-galactosidase: THMA_1218.
- sn-Glycerol 3-phosphate <=> Glycerone phosphate. sn-Glycerol 3-phosphate + NAD+ <=> Glycerone phosphate + NADH + H+ (R00842, EC 1.1.1.94). Catalysed by glycerol-3-phosphate dehydrogenase (NAD(P)+): gpsA (THMA_0385).
- sn-Glycerol 3-phosphate <=> Glycerone phosphate. sn-Glycerol 3-phosphate + NADP+ <=> Glycerone phosphate + NADPH + H+ (R00844, EC 1.1.1.94). Catalysed by glycerol-3-phosphate dehydrogenase (NAD(P)+): gpsA.
- sn-Glycerol 3-phosphate <=> Glycerol. ATP + Glycerol <=> ADP + sn-Glycerol 3-phosphate (R00847, EC 2.7.1.30). Catalysed by glycerol kinase: THMA_0975, glpK (THMA_1460).
- sn-Glycerol 3-phosphate <=> Glycerone phosphate. sn-Glycerol 3-phosphate + FAD <=> Glycerone phosphate + FADH2 (R00848, EC 1.1.5.3). Catalysed by glycerol-3-phosphate dehydrogenase: THMA_1462.
- sn-Glycerol 3-phosphate <=> 1-Acyl-sn-glycerol 3-phosphate. Acyl phosphate + sn-Glycerol 3-phosphate <=> 1-Acyl-sn-glycerol 3-phosphate + Orthophosphate (R12241, EC 2.3.1.275). Catalysed by acyl phosphate:glycerol-3-phosphate acyltransferase: THMA_1309, THMA_1477.
- Diglucosyldiacylglycerol <=> Glycerophosphoglycoglycerolipid. Phosphatidylglycerol + Diglucosyldiacylglycerol <=> 1,2-Diacyl-sn-glycerol + Glycerophosphoglycoglycerolipid (R05081, EC 2.7.8.20). Catalysed by lipoteichoic acid synthase: THMA_1745.
- alpha-Kojibiosyldiacylglycerol <=> Glycerophosphoglycoglycerolipid. Phosphatidylglycerol + alpha-Kojibiosyldiacylglycerol <=> 1,2-Diacyl-sn-glycerol + Glycerophosphoglycoglycerolipid (R10849, EC 2.7.8.20). Catalysed by lipoteichoic acid synthase: THMA_1745.
- [Glycine cleavage system H]-N6-octanoyl-L-lysine <=> Dihydrolipoylprotein (R12691). Catalysed by lipoyl synthase: THMA_1927; lipoyl synthase: THMA_0250.
- N-Acetyl-D-glucosamine 6-phosphate <=> D-Glucosamine 6-phosphate. N-Acetyl-D-glucosamine 6-phosphate + H2O <=> D-Glucosamine 6-phosphate + Acetate (R02059, EC 3.5.1.25). Catalysed by N-acetylglucosamine-6-phosphate deacetylase: THMA_0833.
- Lactosylceramide <=> Globotriaosylceramide. H2O + Globotriaosylceramide <=> D-Galactose + Lactosylceramide (R05961, EC 3.2.1.22). Catalysed by alpha-galactosidase: THMA_1218.
- Pectate <=> 4-(4-Deoxy-alpha-D-gluc-4-enuronosyl)-D-galacturonate. Pectate <=> 4-(4-Deoxy-alpha-D-gluc-4-enuronosyl)-D-galacturonate + Pectate (R02361, EC 4.2.2.2). Catalysed by pectate lyase: THMA_0439.
- CDP-diacylglycerol <=> Phosphatidylglycerophosphate. CDP-diacylglycerol + sn-Glycerol 3-phosphate <=> CMP + Phosphatidylglycerophosphate (R01801, EC 2.7.8.5). Catalysed by CDP-diacylglycerol---glycerol-3-phosphate 3-phosphatidyltransferase: THMA_1911.
- Phosphatidylglycerophosphate <=> Phosphatidylglycerol. Phosphatidylglycerophosphate + H2O <=> Phosphatidylglycerol + Orthophosphate (R02029, EC 3.1.3.27). Catalysed by phosphatidylglycerophosphatase: THMA_0167.
- D-Glucose 6-phosphate <=> D-Glucose. ATP + D-Glucose <=> ADP + D-Glucose 6-phosphate (R00299, EC 2.7.1.2). Catalysed by glucokinase: THMA_1501.
- D-Glucose 6-phosphate <=> D-Fructose 6-phosphate (R00771, EC 5.3.1.9). Catalysed by glucose-6-phosphate isomerase: THMA_1412.
- D-Glucose 6-phosphate <=> 1D-myo-Inositol 3-phosphate (R07324, EC 5.5.1.4). Catalysed by myo-inositol-1-phosphate synthase: THMA_1450.
- Lactosylceramide <=> Glucosylceramide. Lactosylceramide + H2O <=> Glucosylceramide + D-Galactose (R03355, EC 3.2.1.23). Catalysed by beta-galactosidase: THMA_1219.
- L-Fucose <=> L-Fuculose (R03163, EC 5.3.1.25, 5.3.1.3). Catalysed by L-fucose/D-arabinose isomerase: THMA_0314.
- 4-Hydroxy-2-oxoglutarate <=> Glyoxylate. 4-Hydroxy-2-oxoglutarate <=> Pyruvate + Glyoxylate (R00470, EC 4.1.3.42). Catalysed by 2-dehydro-3-deoxyphosphogluconate aldolase / (4S)-4-hydroxy-2-oxoglutarate aldolase: THMA_0062.
- ITP <=> IMP. ITP + H2O <=> IMP + Diphosphate (R00720, EC 3.6.1.66). Catalysed by XTP/dITP diphosphohydrolase: THMA_0155; nucleoside triphosphate diphosphatase: THMA_0935.
- Ethanol <=> Acetaldehyde. Ethanol + NAD+ <=> Acetaldehyde + NADH + H+ (R00754, EC 1.1.1.1). Catalysed by alcohol dehydrogenase: THMA_0107, THMA_0942.
- D-Ribose <=> D-Ribose 5-phosphate. ATP + D-Ribose <=> ADP + D-Ribose 5-phosphate (R01051, EC 2.7.1.15). Catalysed by ribokinase: THMA_0983.
- ADP-ribose <=> D-Ribose 5-phosphate. ADP-ribose + H2O <=> AMP + D-Ribose 5-phosphate (R01054, EC 3.6.1.13, 3.6.1.-). Catalysed by ADP-ribose diphosphatase: THMA_1206.
- Butanoylphosphate <=> Butanoyl-CoA. Butanoyl-CoA + Orthophosphate <=> CoA + Butanoylphosphate (R01174, EC 2.3.1.19). Catalysed by phosphate butyryltransferase: THMA_1797.
- O-Acetyl-L-homoserine <=> L-Homocysteine. O-Acetyl-L-homoserine + Hydrogen sulfide <=> L-Homocysteine + Acetate (R01287, EC 2.5.1.49). Catalysed by O-acetylhomoserine (thiol)-lyase: THMA_0904.
- D-Xylose <=> D-Xylulose (R01432, EC 5.3.1.5). Catalysed by xylose isomerase: THMA_1708.
- Cob(I)alamin <=> Cobamide coenzyme. ATP + Cob(I)alamin <=> Triphosphate + Cobamide coenzyme (R01492, EC 2.5.1.17). Catalysed by cob(I)alamin adenosyltransferase: THMA_1496.
- Deoxycytidine <=> dCMP. dCMP + H2O <=> Deoxycytidine + Orthophosphate (R01664, EC 3.1.3.5). Catalysed by 5'/3'-nucleotidase: THMA_1703; 5'-nucleotidase / UDP-sugar diphosphatase: THMA_1928.
- Butanoylphosphate <=> Butanoic acid. ATP + Butanoic acid <=> ADP + Butanoylphosphate (R01688, EC 2.7.2.7). Catalysed by butyrate kinase: THMA_1796, THMA_1798.
- (R)-S-Lactoylglutathione <=> (R)-Lactate. (R)-S-Lactoylglutathione + H2O <=> Glutathione + (R)-Lactate (R01736, EC 3.1.2.6). Catalysed by hydroxyacylglutathione hydrolase: THMA_1321.
- O-Acetyl-L-homoserine <=> L-Homoserine. Acetyl-CoA + L-Homoserine <=> CoA + O-Acetyl-L-homoserine (R01776, EC 2.3.1.31). Catalysed by homoserine O-succinyltransferase/O-acetyltransferase: THMA_0903.
- O-Acetyl-L-homoserine <=> L-Homocysteine. O-Acetyl-L-homoserine + Thiosulfate + Thioredoxin + H+ <=> L-Homocysteine + Sulfite + Thioredoxin disulfide + Acetate (R02026). Catalysed by O-acetylhomoserine (thiol)-lyase: THMA_0904.
- (S)-Lactaldehyde <=> Methylglyoxal. (S)-Lactaldehyde + NAD+ <=> Methylglyoxal + NADH + H+ (R10715, EC 1.1.1.6). Catalysed by glycerol dehydrogenase: gldA.
- Nicotinamide-beta-riboside <=> Nicotinamide. Nicotinamide-beta-riboside + Orthophosphate <=> Nicotinamide + alpha-D-Ribose 1-phosphate (R02294, EC 2.4.2.1). Catalysed by purine-nucleoside phosphorylase: THMA_1636, THMA_1779.
- Nicotinamide-beta-riboside <=> Nicotinamide D-ribonucleotide. Nicotinamide D-ribonucleotide + H2O <=> Nicotinamide-beta-riboside + Orthophosphate (R02323, EC 3.1.3.5). Catalysed by 5'/3'-nucleotidase: THMA_1703; 5'-nucleotidase / UDP-sugar diphosphatase: THMA_1928.
- Nicotinamide D-ribonucleotide <=> NAD+. NAD+ + H2O <=> AMP + Nicotinamide D-ribonucleotide (R00103, EC 3.6.1.9). Catalysed by nucleoside triphosphate diphosphatase: THMA_0935.
- Nicotinamide D-ribonucleotide <=> NAD+. ATP + Nicotinamide D-ribonucleotide <=> Diphosphate + NAD+ (R00137, EC 2.7.7.18). Catalysed by nicotinate-nucleotide adenylyltransferase: nadD.
- L-Rhamnose <=> L-Rhamnulose (R02437, EC 5.3.1.14). Catalysed by L-rhamnose isomerase / sugar isomerase: THMA_1093.
- L-Rhamnulose <=> L-Rhamnulose 1-phosphate. ATP + L-Rhamnulose <=> ADP + L-Rhamnulose 1-phosphate (R03014, EC 2.7.1.5). Catalysed by rhamnulokinase: THMA_1095.
- L-Rhamnulose 1-phosphate <=> Glycerone phosphate. L-Rhamnulose 1-phosphate <=> Glycerone phosphate + (S)-Lactaldehyde (R02263, EC 4.1.2.19). Catalysed by rhamnulose-1-phosphate aldolase: THMA_1094.
- Deoxycytidine <=> Deoxyuridine. Deoxycytidine + H2O <=> Deoxyuridine + Ammonia (R02485, EC 3.5.4.5). Catalysed by cytidine deaminase: THMA_0867.
- Deoxyuridine <=> dUMP. ATP + Deoxyuridine <=> ADP + dUMP (R02099, EC 2.7.1.21). Catalysed by thymidine kinase: THMA_0407.
- Deoxyuridine <=> dUMP. dUMP + H2O <=> Deoxyuridine + Orthophosphate (R02102, EC 3.1.3.5). Catalysed by 5'/3'-nucleotidase: THMA_1703; 5'-nucleotidase / UDP-sugar diphosphatase: THMA_1928.
- Deoxyuridine <=> Uracil. Deoxyuridine + Orthophosphate <=> Uracil + 2-Deoxy-D-ribose 1-phosphate (R02484, EC 2.4.2.2, 2.4.2.1). Catalysed by pyrimidine-nucleoside phosphorylase: deoA; purine-nucleoside phosphorylase: THMA_1636, THMA_1779.
- beta-D-Fructose 6-phosphate <=> alpha-D-Glucose 6-phosphate. alpha-D-Glucose 6-phosphate <=> beta-D-Fructose 6-phosphate (R02740, EC 5.3.1.9). Catalysed by glucose-6-phosphate isomerase: THMA_1412.
- 2-Deoxy-D-ribose 1-phosphate <=> 2-Deoxy-D-ribose 5-phosphate (R02749, EC 5.4.2.7). Catalysed by phosphopentomutase: THMA_0163.
- 2-Deoxy-D-ribose 5-phosphate <=> D-Glyceraldehyde 3-phosphate. 2-Deoxy-D-ribose 5-phosphate <=> D-Glyceraldehyde 3-phosphate + Acetaldehyde (R01066, EC 4.1.2.4). Catalysed by deoxyribose-phosphate aldolase: THMA_1594.
- 2-Deoxy-D-ribose 5-phosphate <=> Deoxyribose. 2-Deoxy-D-ribose 5-phosphate + ADP <=> Deoxyribose + ATP (R02750, EC 2.7.1.15). Catalysed by ribokinase: THMA_0983.
- 3-Oxoacyl-[acyl-carrier protein] <=> (3R)-3-Hydroxyacyl-[acyl-carrier protein]. (3R)-3-Hydroxyacyl-[acyl-carrier protein] + NADP+ <=> 3-Oxoacyl-[acyl-carrier protein] + NADPH + H+ (R02767, EC 1.1.1.100). Catalysed by 3-oxoacyl-[acyl-carrier protein] reductase: THMA_1194, THMA_1766.
- (3R)-3-Hydroxyacyl-[acyl-carrier protein] <=> trans-2,3-Dehydroacyl-[acyl-carrier protein]. (3R)-3-Hydroxyacyl-[acyl-carrier protein] <=> trans-2,3-Dehydroacyl-[acyl-carrier protein] + H2O (R10208, EC 4.2.1.59). Catalysed by 3-hydroxyacyl-[acyl-carrier-protein] dehydratase: THMA_0820.
- UDP-N-acetylmuramoyl-L-alanine <=> UDP-N-acetylmuramoyl-L-alanyl-D-glutamate. ATP + UDP-N-acetylmuramoyl-L-alanine + D-Glutamate <=> ADP + Orthophosphate + UDP-N-acetylmuramoyl-L-alanyl-D-glutamate (R02783, EC 6.3.2.9). Catalysed by UDP-N-acetylmuramoylalanine--D-glutamate ligase: THMA_0241.
- UDP-N-acetylmuramoyl-L-alanyl-gamma-D-glutamyl-L-lysine <=> UDPMurNAc(oyl-L-Ala-D-gamma-Glu-L-Lys-D-Ala-D-Ala). ATP + UDP-N-acetylmuramoyl-L-alanyl-gamma-D-glutamyl-L-lysine + D-Alanyl-D-alanine <=> ADP + Orthophosphate + UDPMurNAc(oyl-L-Ala-D-gamma-Glu-L-Lys-D-Ala-D-Ala) (R04573, EC 6.3.2.10). Catalysed by UDP-N-acetylmuramoyl-tripeptide--D-alanyl-D-alanine ligase: THMA_0243.
- UDPMurNAc(oyl-L-Ala-D-gamma-Glu-L-Lys-D-Ala-D-Ala) <=> MurAc(oyl-L-Ala-D-gamma-Glu-L-Lys-D-Ala-D-Ala)-diphospho-undecaprenol. UDPMurNAc(oyl-L-Ala-D-gamma-Glu-L-Lys-D-Ala-D-Ala) + di-trans,poly-cis-Undecaprenyl phosphate <=> UMP + MurAc(oyl-L-Ala-D-gamma-Glu-L-Lys-D-Ala-D-Ala)-diphospho-undecaprenol (R05629, EC 2.7.8.13). Catalysed by phospho-N-acetylmuramoyl-pentapeptide-transferase: mraY.
- MurAc(oyl-L-Ala-D-gamma-Glu-L-Lys-D-Ala-D-Ala)-diphospho-undecaprenol <=> Undecaprenyl-diphospho-N-acetylmuramoyl-(N-acetylglucosamine)-L-alanyl-gamma-D-glutamyl-L-lysyl-D-alanyl-D-alanine. MurAc(oyl-L-Ala-D-gamma-Glu-L-Lys-D-Ala-D-Ala)-diphospho-undecaprenol + UDP-N-acetyl-alpha-D-glucosamine <=> Undecaprenyl-diphospho-N-acetylmuramoyl-(N-acetylglucosamine)-L-alanyl-gamma-D-glutamyl-L-lysyl-D-alanyl-D-alanine + UDP (R05662, EC 2.4.1.227). Catalysed by UDP-N-acetylglucosamine--N-acetylmuramyl-(pentapeptide) pyrophosphoryl-undecaprenol N-acetylglucosamine transferase: THMA_0239.
- XTP <=> Xanthosine 5'-phosphate. XTP + H2O <=> Xanthosine 5'-phosphate + Diphosphate (R02720, EC 3.6.1.66). Catalysed by XTP/dITP diphosphohydrolase: THMA_0155.
- Pantetheine <=> Pantetheine 4'-phosphate. ATP + Pantetheine <=> ADP + Pantetheine 4'-phosphate (R02971, EC 2.7.1.33). Catalysed by type III pantothenate kinase: THMA_0905.
- 3-Mercaptolactate <=> Mercaptopyruvate. 3-Mercaptolactate + NAD+ <=> Mercaptopyruvate + NADH + H+ (R03104, EC 1.1.1.27). Catalysed by L-lactate dehydrogenase: THMA_1917.
- UDP-N-acetylmuramoyl-L-alanine <=> UDP-N-acetylmuramate. ATP + UDP-N-acetylmuramate + L-Alanine <=> ADP + Orthophosphate + UDP-N-acetylmuramoyl-L-alanine (R03193, EC 6.3.2.8). Catalysed by UDP-N-acetylmuramate--alanine ligase: THMA_0238.
- 3'-AMP <=> Adenosine. 3'-AMP + H2O <=> Adenosine + Orthophosphate (R01562, EC 3.1.3.6). Catalysed by 5'/3'-nucleotidase: THMA_1703.
- 3'-UMP <=> Uridine. 3'-UMP + H2O <=> Uridine + Orthophosphate (R01877, EC 3.1.3.6). Catalysed by 5'/3'-nucleotidase: THMA_1703.
- Carbamate <=> Carbamoyl phosphate. ATP + Carbamate <=> ADP + Carbamoyl phosphate (R01395, EC 6.3.5.5). Catalysed by carbamoyl-phosphate synthase large subunit: carB; carbamoyl-phosphate synthase small subunit: THMA_0571.
- D-Allose 6-phosphate <=> D-Allulose 6-phosphate (R09030, EC 5.3.1.6). Catalysed by ribose 5-phosphate isomerase B: THMA_1102.
- L-Selenocysteine <=> L-Alanine + Hydrogen selenide. L-Selenocysteine + Reduced acceptor <=> Hydrogen selenide + L-Alanine + Acceptor (R03599, EC 4.4.1.16). Catalysed by cysteine desulfurase / selenocysteine lyase: THMA_1397.
- Glutaminyl-tRNA <=> L-Glutamyl-tRNA(Gln). Glutaminyl-tRNA + L-Glutamate + Orthophosphate + ADP <=> L-Glutamyl-tRNA(Gln) + L-Glutamine + ATP + H2O (R03905, EC 6.3.5.7). Catalysed by aspartyl-tRNA(Asn)/glutamyl-tRNA(Gln) amidotransferase subunit A: gatA (THMA_1297); aspartyl-tRNA(Asn)/glutamyl-tRNA(Gln) amidotransferase subunit B: THMA_1298; aspartyl-tRNA(Asn)/glutamyl-tRNA(Gln) amidotransferase subunit C: THMA_0259.
- L-Glutamyl-tRNA(Gln) <=> L-Glutamate. ATP + L-Glutamate + tRNA(Gln) <=> AMP + Diphosphate + L-Glutamyl-tRNA(Gln) (R03651, EC 6.1.1.24). Catalysed by nondiscriminating glutamyl-tRNA synthetase: THMA_1376.
- 3'-CMP <=> Cytidine. 3'-CMP + H2O <=> Cytidine + Orthophosphate (R02370, EC 3.1.3.6). Catalysed by 5'/3'-nucleotidase: THMA_1703.
- alpha-D-Galactosyl-(1->4)-beta-D-galactosyl-(1->4)-beta-D-glucosyl-(1<->1)-ceramide <=> Lactosylceramide. alpha-D-Galactosyl-(1->4)-beta-D-galactosyl-(1->4)-beta-D-glucosyl-(1<->1)-ceramide + H2O <=> D-Galactose + Lactosylceramide (R03618, EC 3.2.1.22). Catalysed by alpha-galactosidase: THMA_1218.
- Selenohomocysteine <=> L-Selenomethionine. Selenohomocysteine + 5-Methyltetrahydropteroyltri-L-glutamate <=> L-Selenomethionine + Tetrahydropteroyltri-L-glutamate (R09365, EC 2.1.1.13, 2.1.1.14). Catalysed by 5-methyltetrahydrofolate--homocysteine methyltransferase: THMA_0275; 5-methyltetrahydropteroyltriglutamate--homocysteine methyltransferase: THMA_1312.
- L-Selenomethionine <=> Selenomethionyl-tRNA(Met). ATP + L-Selenomethionine + tRNA(Met) <=> AMP + Diphosphate + Selenomethionyl-tRNA(Met) (R04773, EC 6.1.1.10). Catalysed by methionyl-tRNA synthetase: THMA_1107.
- D-Urobilinogen <=> Bilirubin beta-diglucuronide. Bilirubin beta-diglucuronide + 2 H2O + 3 Reduced acceptor <=> D-Urobilinogen + 2 D-Glucuronate + 3 Acceptor (R04979, EC 3.2.1.31). Catalysed by beta-glucuronidase: THMA_1084.
- Guanosine 3'-phosphate <=> Guanosine. Guanosine 3'-phosphate + H2O <=> Guanosine + Orthophosphate (R02148, EC 3.1.3.6). Catalysed by 5'/3'-nucleotidase: THMA_1703.
- trans-3-Chloroallyl aldehyde <=> trans-3-Chloro-2-propene-1-ol. trans-3-Chloro-2-propene-1-ol + NAD+ <=> trans-3-Chloroallyl aldehyde + NADH + H+ (R05233, EC 1.1.1.1). Catalysed by alcohol dehydrogenase: THMA_0107, THMA_0942.
- cis-3-Chloroallyl aldehyde <=> cis-3-Chloro-2-propene-1-ol. cis-3-Chloro-2-propene-1-ol + NAD+ <=> cis-3-Chloroallyl aldehyde + NADH + H+ (R05234, EC 1.1.1.1). Catalysed by alcohol dehydrogenase: THMA_0107, THMA_0942.
- L-Allothreonine <=> Glycine. L-Allothreonine <=> Glycine + Acetaldehyde (R06171, EC 4.1.2.48). Catalysed by threonine aldolase: THMA_1786.
- 1D-chiro-Inositol <=> 1-Keto-D-chiro-inositol. 1D-chiro-Inositol + NAD+ <=> 1-Keto-D-chiro-inositol + NADH + H+ (R09951, EC 1.1.1.369). Catalysed by myo-inositol 2-dehydrogenase / D-chiro-inositol 1-dehydrogenase: THMA_0420.
- Linamarin <=> Acetone cyanohydrin. Linamarin + H2O <=> Acetone cyanohydrin + beta-D-Glucose (R10040, EC 3.2.1.21). Catalysed by beta-glucosidase: THMA_0021, THMA_0072; beta-glucosidase: THMA_1897.
- Propane-1,2-diol <=> Hydroxyacetone. Propane-1,2-diol + NAD+ <=> Hydroxyacetone + NADH + H+ (R10717, EC 1.1.1.6). Catalysed by glycerol dehydrogenase: gldA.
- (S)-2-Aminobutanoate <=> 2-Oxobutanoate. (S)-2-Aminobutanoate + 2-Oxoglutarate <=> 2-Oxobutanoate + L-Glutamate (R10991, EC 2.6.1.42). Catalysed by branched-chain amino acid aminotransferase: THMA_0852.
- Acyl-[acyl-carrier protein] <=> Acyl phosphate. Acyl-[acyl-carrier protein] + Orthophosphate <=> Acyl phosphate + Acyl-carrier protein (R12240, EC 2.3.1.274). Catalysed by phosphate acyltransferase: THMA_0145.
- Daidzin <=> Daidzein. Daidzin + H2O <=> Daidzein + beta-D-Glucose (R13051, EC 3.2.1.21). Catalysed by beta-glucosidase: THMA_0021, THMA_0072; beta-glucosidase: THMA_1897.
- Acyl-[acyl-carrier protein] + Malonyl-[acyl-carrier protein] <=> 3-Oxoacyl-[acyl-carrier protein] + CO2 + Acyl-carrier protein (R02768, EC 2.3.1.179). Catalysed by 3-oxoacyl-[acyl-carrier-protein] synthase II: THMA_0821.

## Other genes on the map
- THMA_1656: ATP synthase F0F1 subunit A [K02108]
- THMA_1654: ATP synthase subunit B [K02109]
- THMA_1655: ATP F0F1 synthase subunit C [K02110]
- THMA_1652: ATP F0F1 synthase subunit alpha [K02111; EC 7.1.2.2, 7.2.2.1]
- THMA_1650: ATP F0F1 synthase subunit beta [K02112; EC 7.1.2.2, 7.2.2.1]
- THMA_1653: ATP F0F1 synthase subunit delta [K02113]
- atpC (THMA_1649): ATP synthase F0F1 subunit epsilon [K02114]
- THMA_1651: ATP synthase F1 subunit gamma [K02115]
- THMA_0892: penicillin-binding protein [K03587; EC 3.4.16.4]
- THMA_0908: penicillin-binding protein [K05366; EC 2.4.99.28, 3.4.16.4]
- THMA_0606: penicillin-binding protein [K05515; EC 3.4.16.4]

## Modules complete in this genome
- Valine/isoleucine biosynthesis, pyruvate => valine / 2-oxobutanoate => isoleucine (M00019)
- Cysteine biosynthesis, serine => cysteine (M00021)
- Tryptophan biosynthesis, chorismate => tryptophan (M00023)
- Tetrahydrofolate biosynthesis, GTP => THF (M00126)
- Histidine biosynthesis, PRPP => histidine (M00026)
- Ornithine biosynthesis, glutamate => ornithine (M00028)
- De novo purine biosynthesis, PRPP + glutamine => IMP (M00048)
- De novo pyrimidine biosynthesis, glutamine (+ PRPP) => UMP (M00051)
- Glucuronate degradation, glucuronate => pyruvate + glyceraldehyde-3P (M00061)
- C1-unit interconversion, prokaryotes (M00140)
- Glycolysis, core module involving three-carbon compounds (M00002)
- Pentose phosphate pathway (Pentose phosphate cycle) (M00004)
- PRPP biosynthesis, ribose-5P => PRPP (M00005)
- Pentose phosphate pathway, oxidative phase, glucose-6P => ribulose-5P (M00006)
- Glycolysis (Embden-Meyerhof pathway), glucose => pyruvate (M00001)
- NAD biosynthesis, aspartate => quinolinate => NAD (M00115)
- Pentose phosphate pathway, non-oxidative phase, fructose-6P => ribose-5P (M00007)
- Proline biosynthesis, glutamate => proline (M00015)
- Threonine biosynthesis, aspartate => homoserine => threonine (M00018)
- Coenzyme A biosynthesis, pantothenate => CoA (M00120)
- Glycine cleavage system (M00621)
- Galactose degradation, Leloir pathway, galactose => alpha-D-glucose-1P (M00632)
- UDP-Gal biosynthesis, Gal => UDP-Gal (M00554)
- Isoleucine biosynthesis, threonine => 2-oxobutanoate => isoleucine (M00570)
- F-type ATPase, prokaryotes and chloroplasts (M00157)
- Phosphate acetyltransferase-acetate kinase pathway, acetyl-CoA => acetate (M00579)
- Leucine biosynthesis, 2-oxoisovalerate => 2-oxoisocaproate (M00432)
- Fatty acid biosynthesis, elongation (M00083)
- Pyruvate oxidation, pyruvate => acetyl-CoA (M00307)
- Arginine biosynthesis, ornithine => arginine (M00844)
- Glycogen biosynthesis, glucose-1P => glycogen/starch (M00854)
- UDP-GlcNAc biosynthesis, prokaryotes, Fru-6P => UDP-GlcNAc (M00909)
- Pyridoxal phosphate biosynthesis, R5P + glyceraldehyde-3P + glutamine => pyridoxal-P (M00916)
- UDP-MurNAc biosynthesis, Fru-6P => UDP-MurNAc (M00995)
- GDP-Man biosynthesis, Fru-6P => GDP-Man (M01000)

## Related pathways
- Glycolysis / Gluconeogenesis; Citrate cycle (TCA cycle); Pentose phosphate pathway; Pentose and glucuronate interconversions; Fructose and mannose metabolism; Galactose metabolism; Ascorbate and aldarate metabolism; Fatty acid biosynthesis; Fatty acid degradation; Ubiquinone and other terpenoid-quinone biosynthesis; Oxidative phosphorylation; Arginine biosynthesis; Purine metabolism; Pyrimidine metabolism; Alanine, aspartate and glutamate metabolism; Glycine, serine and threonine metabolism; Monobactam biosynthesis; Cysteine and methionine metabolism; Valine, leucine and isoleucine degradation; Valine, leucine and isoleucine biosynthesis; Lysine biosynthesis; Arginine and proline metabolism; Carbapenem biosynthesis; Histidine metabolism; Tyrosine metabolism; Phenylalanine metabolism; Tryptophan metabolism; Phenylalanine, tyrosine and tryptophan biosynthesis; Novobiocin biosynthesis; beta-Alanine metabolism; Taurine and hypotaurine metabolism; Selenocompound metabolism; Cyanoamino acid metabolism; D-Amino acid metabolism; Glutathione metabolism; Starch and sucrose metabolism; Other glycan degradation; Amino sugar and nucleotide sugar metabolism; Streptomycin biosynthesis; O-Antigen nucleotide sugar biosynthesis; O-Antigen repeat unit biosynthesis; Exopolysaccharide biosynthesis; Peptidoglycan biosynthesis; Teichoic acid biosynthesis; Glycerolipid metabolism; Inositol phosphate metabolism; Glycerophospholipid metabolism; Sphingolipid metabolism; Pyruvate metabolism; Chloroalkane and chloroalkene degradation; Naphthalene degradation; Aminobenzoate degradation; Glyoxylate and dicarboxylate metabolism; Nitrotoluene degradation; Propanoate metabolism; Styrene degradation; Butanoate metabolism; C5-Branched dibasic acid metabolism; One carbon pool by folate; Methane metabolism; Carbon fixation by Calvin cycle; Other carbon fixation pathways; Thiamine metabolism; Riboflavin metabolism; Vitamin B6 metabolism; Nicotinate and nicotinamide metabolism; Pantothenate and CoA biosynthesis; Biotin metabolism; Lipoic acid metabolism; Folate biosynthesis; Porphyrin metabolism; Terpenoid backbone biosynthesis; Nitrogen metabolism; Sulfur metabolism; Degradation of flavonoids; Biosynthesis of various plant secondary metabolites
